A KEGG organism pathway
Organism: Granulicella tundricola (Prokaryotes > Bacteria > Acidobacteriota > Granulicella)
Genes are placed on KEGG's reference pathway by orthology. The organism may not use every step.

Reaction sequence 1:
(1) D-Fructose 6-phosphate => D-Glucosamine 6-phosphate. L-Glutamine + D-Fructose 6-phosphate <=> L-Glutamate + D-Glucosamine 6-phosphate (R00768, EC 2.6.1.16). Catalysed by glutamine---fructose-6-phosphate transaminase (isomerizing): AciX9_0707, AciX9_2180.
(2) D-Glucosamine 6-phosphate => alpha-D-Glucosamine 1-phosphate. alpha-D-Glucosamine 1-phosphate <=> D-Glucosamine 6-phosphate (R02060, EC 5.4.2.10). Catalysed by phosphoglucosamine mutase: AciX9_3050.
(3) alpha-D-Glucosamine 1-phosphate => N-Acetyl-alpha-D-glucosamine 1-phosphate. Acetyl-CoA + alpha-D-Glucosamine 1-phosphate <=> CoA + N-Acetyl-alpha-D-glucosamine 1-phosphate (R05332, EC 2.3.1.157). Catalysed by bifunctional UDP-N-acetylglucosamine pyrophosphorylase / glucosamine-1-phosphate N-acetyltransferase: AciX9_2148.
(4) N-Acetyl-alpha-D-glucosamine 1-phosphate => UDP-N-acetyl-alpha-D-glucosamine. UTP + N-Acetyl-alpha-D-glucosamine 1-phosphate <=> Diphosphate + UDP-N-acetyl-alpha-D-glucosamine (R00416, EC 2.7.7.23). Catalysed by bifunctional UDP-N-acetylglucosamine pyrophosphorylase / glucosamine-1-phosphate N-acetyltransferase: AciX9_2148.
(5) UDP-N-acetyl-alpha-D-glucosamine => UDP-N-acetyl-3-(1-carboxyvinyl)-D-glucosamine. Phosphoenolpyruvate + UDP-N-acetyl-alpha-D-glucosamine <=> UDP-N-acetyl-3-(1-carboxyvinyl)-D-glucosamine + Orthophosphate (R00660, EC 2.5.1.7). Catalysed by UDP-N-acetylglucosamine 1-carboxyvinyltransferase: AciX9_2265.
(6) UDP-N-acetyl-3-(1-carboxyvinyl)-D-glucosamine => UDP-N-acetylmuramate. UDP-N-acetylmuramate + NAD+ <=> UDP-N-acetyl-3-(1-carboxyvinyl)-D-glucosamine + NADH + H+ (R03191, EC 1.3.1.98). Catalysed by UDP-N-acetylmuramate dehydrogenase: AciX9_1782. Alternatively: UDP-N-acetylmuramate + NADP+ <=> UDP-N-acetyl-3-(1-carboxyvinyl)-D-glucosamine + NADPH + H+ (R03192, EC 1.3.1.98). Catalysed by UDP-N-acetylmuramate dehydrogenase: AciX9_1782.

Reaction sequence 2:
(1) D-Ribulose 5-phosphate => D-Arabinose 5-phosphate. D-Arabinose 5-phosphate <=> D-Ribulose 5-phosphate (R01530, EC 5.3.1.13). Catalysed by arabinose-5-phosphate isomerase: AciX9_1113.
(2) D-Arabinose 5-phosphate => 3-Deoxy-D-manno-octulosonate 8-phosphate. 3-Deoxy-D-manno-octulosonate 8-phosphate + Orthophosphate <=> Phosphoenolpyruvate + D-Arabinose 5-phosphate + H2O (R03254, EC 2.5.1.55). Catalysed by 2-dehydro-3-deoxyphosphooctonate aldolase (KDO 8-P synthase): AciX9_3481.
(3) 3-Deoxy-D-manno-octulosonate 8-phosphate => 3-Deoxy-D-manno-octulosonate. 3-Deoxy-D-manno-octulosonate 8-phosphate + H2O <=> 3-Deoxy-D-manno-octulosonate + Orthophosphate (R03350, EC 3.1.3.45). Catalysed by 3-deoxy-D-manno-octulosonate 8-phosphate phosphatase (KDO 8-P phosphatase): AciX9_0197, AciX9_0812.
(4) 3-Deoxy-D-manno-octulosonate => CMP-3-deoxy-D-manno-octulosonate. CTP + 3-Deoxy-D-manno-octulosonate <=> Diphosphate + CMP-3-deoxy-D-manno-octulosonate (R03351, EC 2.7.7.38). Catalysed by 3-deoxy-manno-octulosonate cytidylyltransferase (CMP-KDO synthetase): AciX9_2831.

Reaction sequence 3:
(1) D-Glucose 1-phosphate => dTDP-glucose. dTTP + D-Glucose 1-phosphate <=> Diphosphate + dTDP-glucose (R02328, EC 2.7.7.24). Catalysed by glucose-1-phosphate thymidylyltransferase: AciX9_0280, AciX9_4562.
(2) dTDP-glucose => dTDP-4-oxo-6-deoxy-D-glucose. dTDP-glucose <=> dTDP-4-oxo-6-deoxy-D-glucose + H2O (R06513, EC 4.2.1.46). Catalysed by dTDP-glucose 4,6-dehydratase: AciX9_0279, AciX9_1346, AciX9_4563.
(3) dTDP-4-oxo-6-deoxy-D-glucose <=> dTDP-4-dehydro-beta-L-rhamnose (R06514, EC 5.1.3.13). Catalysed by dTDP-4-dehydrorhamnose 3,5-epimerase: AciX9_0283, AciX9_4564.
(4) dTDP-4-dehydro-beta-L-rhamnose => dTDP-L-rhamnose. dTDP-L-rhamnose + NADP+ <=> dTDP-4-dehydro-beta-L-rhamnose + NADPH + H+ (R02777, EC 1.1.1.133). Catalysed by dTDP-4-dehydrorhamnose reductase: AciX9_0281, AciX9_4561.

Reaction sequence 4:
(1) alpha-D-Glucose => alpha-D-Glucose 6-phosphate. ATP + alpha-D-Glucose <=> ADP + alpha-D-Glucose 6-phosphate (R01786, EC 2.7.1.2). Catalysed by glucokinase: AciX9_0439, AciX9_3496.
(2) alpha-D-Glucose 6-phosphate => D-Glucose 1-phosphate. D-Glucose 1-phosphate <=> alpha-D-Glucose 6-phosphate (R00959, EC 5.4.2.2). Catalysed by phosphoglucomutase: AciX9_2527, AciX9_2688.
(3) D-Glucose 1-phosphate => UDP-glucose. UTP + D-Glucose 1-phosphate <=> Diphosphate + UDP-glucose (R00289, EC 2.7.7.9). Catalysed by UTP--glucose-1-phosphate uridylyltransferase: AciX9_0350.

Reaction sequence 5:
(1) alpha-D-Galactose => alpha-D-Galactose 1-phosphate. ATP + alpha-D-Galactose <=> ADP + alpha-D-Galactose 1-phosphate (R01092, EC 2.7.1.6). Catalysed by galactokinase: AciX9_3220.
(2) alpha-D-Galactose 1-phosphate => UDP-alpha-D-galactose. UDP-glucose + alpha-D-Galactose 1-phosphate <=> D-Glucose 1-phosphate + UDP-alpha-D-galactose (R00955, EC 2.7.7.12). Catalysed by UDPglucose--hexose-1-phosphate uridylyltransferase: AciX9_3221.

Reaction sequence 6:
(1) UDP-glucose <=> UDP-alpha-D-galactose (R00291, EC 5.1.3.2). Catalysed by UDP-glucose 4-epimerase: AciX9_0220, AciX9_2747.
(2) UDP-alpha-D-galactose <=> UDP-alpha-D-galactofuranose (R00505, EC 5.4.99.9). Catalysed by UDP-galactopyranose mutase: AciX9_0861.

Reaction sequence 7 (genes listed for only part of it):
(1) Sedoheptulose 7-phosphate <=> D-glycero-beta-D-manno-Heptose 7-phosphate (R05645, EC 5.3.1.28). Catalysed by D-sedoheptulose 7-phosphate isomerase: AciX9_2278.
(2) D-glycero-beta-D-manno-Heptose 7-phosphate => D-glycero-beta-D-manno-Heptose 1,7-bisphosphate. ATP + D-glycero-beta-D-manno-Heptose 7-phosphate <=> ADP + D-glycero-beta-D-manno-Heptose 1,7-bisphosphate (R05646, EC 2.7.1.167). Catalysed by D-beta-D-heptose 7-phosphate kinase / D-beta-D-heptose 1-phosphate adenosyltransferase: AciX9_2055.
(3) D-glycero-beta-D-manno-Heptose 1,7-bisphosphate => D-glycero-beta-D-manno-Heptose 1-phosphate. D-glycero-beta-D-manno-Heptose 1,7-bisphosphate + H2O <=> D-glycero-beta-D-manno-Heptose 1-phosphate + Orthophosphate (R05647, EC 3.1.3.82). Catalysed by D-glycero-D-manno-heptose 1,7-bisphosphate phosphatase: AciX9_0442.
(4) D-glycero-beta-D-manno-Heptose 1-phosphate => ADP-D-glycero-beta-D-manno-heptose. ATP + D-glycero-beta-D-manno-Heptose 1-phosphate <=> Diphosphate + ADP-D-glycero-beta-D-manno-heptose (R05644, EC 2.7.7.70). Catalysed by D-beta-D-heptose 7-phosphate kinase / D-beta-D-heptose 1-phosphate adenosyltransferase: AciX9_2055.
(5) ADP-D-glycero-beta-D-manno-heptose => ADP-L-glycero-beta-D-manno-heptose. Reaction R05176. No gene is listed for this step.

Reaction sequence 8 (genes listed for only part of it):
(1) D-Glucose 1-phosphate => CDP-glucose. CTP + D-Glucose 1-phosphate <=> Diphosphate + CDP-glucose (R00956, EC 2.7.7.33). Catalysed by glucose-1-phosphate cytidylyltransferase: AciX9_0157.
(2) CDP-glucose => CDP-4-dehydro-6-deoxy-D-glucose. CDP-glucose <=> CDP-4-dehydro-6-deoxy-D-glucose + H2O (R02426, EC 4.2.1.45). Catalysed by CDP-glucose 4,6-dehydratase: AciX9_0156.
(3) CDP-4-dehydro-6-deoxy-D-glucose => CDP-4-dehydro-3,6-dideoxy-D-glucose. CDP-4-dehydro-3,6-dideoxy-D-glucose + NAD+ + H2O <=> CDP-4-dehydro-6-deoxy-D-glucose + NADH + H+ (R03391, EC 1.17.1.1). Catalysed by CDP-4-dehydro-6-deoxyglucose reductase, E1: AciX9_0158. Alternatively: CDP-4-dehydro-3,6-dideoxy-D-glucose + NADP+ + H2O <=> CDP-4-dehydro-6-deoxy-D-glucose + NADPH + H+ (R03392, EC 1.17.1.1). Catalysed by CDP-4-dehydro-6-deoxyglucose reductase, E1: AciX9_0158.
(4) CDP-4-dehydro-3,6-dideoxy-D-glucose => CDP-abequose. Reaction R08711. No gene is listed for this step.

Reaction sequence 9 (genes listed for only part of it):
(1) Sedoheptulose 7-phosphate <=> D-glycero-alpha-D-manno-Heptose 7-phosphate (R09769, EC 5.3.1.28). Catalysed by D-sedoheptulose 7-phosphate isomerase: AciX9_2278.
(2) D-glycero-alpha-D-manno-Heptose 7-phosphate => D-glycero-alpha-D-manno-Heptose 1,7-bisphosphate. Reaction R09770. No gene is listed for this step.
(3) D-glycero-alpha-D-manno-Heptose 1,7-bisphosphate => D-glycero-alpha-D-manno-Heptose 1-phosphate. D-glycero-alpha-D-manno-Heptose 1,7-bisphosphate + H2O <=> D-glycero-alpha-D-manno-Heptose 1-phosphate + Orthophosphate (R09771, EC 3.1.3.83). Catalysed by D-glycero-D-manno-heptose 1,7-bisphosphate phosphatase: AciX9_0442.
(4) D-glycero-alpha-D-manno-Heptose 1-phosphate => GDP-D-glycero-alpha-D-manno-heptose. Reaction R09772. No gene is listed for this step.

Reaction sequence 10 (genes listed for only part of it):
(1) UDP-glucose => UDP-glucuronate. UDP-glucose + H2O + 2 NAD+ <=> UDP-glucuronate + 2 NADH + 2 H+ (R00286, EC 1.1.1.22). Catalysed by UDPglucose 6-dehydrogenase: AciX9_1345.
(2) UDP-glucuronate => UDP-D-xylose. UDP-glucuronate <=> UDP-D-xylose + CO2 (R01384, EC 4.1.1.35). Catalysed by UDP-glucuronate decarboxylase: AciX9_0190.
(3) UDP-D-xylose <=> UDP-L-arabinose. Reaction R01473. No gene is listed for this step.

Reaction sequence 11 (genes listed for only part of it):
(1) D-Fructose 6-phosphate <=> D-Mannose 6-phosphate. D-Mannose 6-phosphate <=> D-Fructose 6-phosphate (R00772, EC 5.3.1.8). Catalysed by mannose-6-phosphate isomerase: AciX9_1689.
(2) D-Mannose 6-phosphate => D-Mannose 1-phosphate. Reaction R01818. No gene is listed for this step.
(3) D-Mannose 1-phosphate => GDP-mannose. GTP + D-Mannose 1-phosphate <=> Diphosphate + GDP-mannose (R00885, EC 2.7.7.13). Catalysed by mannose-1-phosphate guanylyltransferase: AciX9_2834.

Further reactions:
* UDP-N-acetyl-alpha-D-glucosamine => UDP-N-acetyl-2-amino-2-deoxy-D-glucuronate. UDP-N-acetyl-alpha-D-glucosamine + 2 NAD+ + H2O <=> UDP-N-acetyl-2-amino-2-deoxy-D-glucuronate + 2 NADH + 2 H+ (R00421, EC 1.1.1.136). Catalysed by UDP-N-acetyl-D-glucosamine dehydrogenase: AciX9_0221.
* 1,6-Anhydro-N-acetyl-beta-muramate => N-Acetylmuramic acid 6-phosphate. ATP + 1,6-Anhydro-N-acetyl-beta-muramate + H2O <=> ADP + N-Acetylmuramic acid 6-phosphate (R12755, EC 2.7.1.170). Catalysed by anhydro-N-acetylmuramic acid kinase: AciX9_2241.
* myo-Inositol => D-Glucuronate. myo-Inositol + Oxygen <=> D-Glucuronate + H2O (R01184, EC 1.13.99.1). Catalysed by inositol oxygenase: AciX9_4058.
* D-Glucose 1-phosphate => ADP-glucose. ATP + D-Glucose 1-phosphate <=> Diphosphate + ADP-glucose (R00948, EC 2.7.7.27). Catalysed by glucose-1-phosphate adenylyltransferase: AciX9_3077.
* GDP-mannose <=> GDP-L-galactose (R00889, EC 5.1.3.18). Catalysed by GDP-D-mannose 3', 5'-epimerase: AciX9_1790.
* GDP-mannose <=> GDP-L-gulose (R07672, EC 5.1.3.18). Catalysed by GDP-D-mannose 3', 5'-epimerase: AciX9_1790.
* alpha-D-Glucose 6-phosphate <=> D-Fructose 6-phosphate (R13199, EC 5.3.1.9). Catalysed by glucose-6-phosphate isomerase: AciX9_1676.
* UDP-L-arabinose <=> UDP-L-arabinofuranose (R09009, EC 5.4.99.9). Catalysed by UDP-galactopyranose mutase: AciX9_0861.
* D-Fructose => D-Fructose 6-phosphate. ATP + D-Fructose <=> ADP + D-Fructose 6-phosphate (R00760, EC 2.7.1.4). Catalysed by fructokinase: AciX9_3208.

Name of this pathway: Biosynthesis of nucleotide sugars - Granulicella tundricola
KEGG pathway acm01250
Class: Pathway map

Modules complete in this genome:
* CMP-KDO biosynthesis, ribulose-5P => CMP-KDO (M00063)
* UDP-Glc biosynthesis, Glc => UDP-Glc (M00549)
* UDP-Gal biosynthesis, Gal => UDP-Gal (M00554)
* dTDP-L-Rha biosynthesis, Glc-1P => dTDP-L-Rha (M00793)
* UDP-GlcNAc biosynthesis, prokaryotes, Fru-6P => UDP-GlcNAc (M00909)
* UDP-MurNAc biosynthesis, Fru-6P => UDP-MurNAc (M00995)
* UDP-Galf biosynthesis, UDP-Glc => UDP-Galf (M01004)
